A KEGG organism pathway
Organism: Corynebacterium efficiens (Prokaryotes > Bacteria > Actinomycetota > Corynebacterium) (part 6 of 6)
Genes are placed on KEGG's reference pathway by orthology. The organism may not use every step.

## Further reactions
Thymidine <=> dTMP. dTMP + H2O <=> Thymidine + Orthophosphate (R01569, EC 3.1.3.5). Catalysed by 5'-nucleotidase: nuc2; 5'-nucleotidase: CE2150.
7,8-Diaminononanoate <=> 8-Amino-7-(carboxyamino)nonanoate. 7,8-Diaminononanoate + CO2 <=> 8-Amino-7-(carboxyamino)nonanoate (R12933, EC 6.3.3.3). Catalysed by dethiobiotin synthetase: bioD.
3-Hydroxypimeloyl-CoA <=> 3-Oxopimeloyl-CoA. 3-Hydroxypimeloyl-CoA + NAD+ <=> 3-Oxopimeloyl-CoA + NADH + H+ (R05305, EC 1.1.1.35). Catalysed by 3-hydroxyacyl-CoA dehydrogenase: CE0722.
Biotin <=> Biotinyl-5'-AMP. ATP + Biotin <=> Diphosphate + Biotinyl-5'-AMP (R01074, EC 6.3.4.15). Catalysed by BirA family transcriptional regulator, biotin operon repressor / biotin---[acetyl-CoA-carboxylase] ligase: CE0740.
Biotinyl-5'-AMP <=> Holo-[carboxylase]. Biotinyl-5'-AMP + Apo-[carboxylase] <=> AMP + Holo-[carboxylase] (R05145, EC 6.3.4.15). Catalysed by BirA family transcriptional regulator, biotin operon repressor / biotin---[acetyl-CoA-carboxylase] ligase: CE0740.
Urea <=> Urea-1-carboxylate. ATP + Urea + HCO3- <=> ADP + Orthophosphate + Urea-1-carboxylate (R00774, EC 6.3.4.6). Catalysed by urea/guanidine carboxylase: CE0713.
Urea-1-carboxylate <=> CO2. Urea-1-carboxylate + H2O <=> 2 CO2 + 2 Ammonia (R00005, EC 3.5.1.54). Catalysed by allophanate hydrolase: CE0710.
Urea <=> HCO3-. Urea + 2 H2O <=> HCO3- + 2 Ammonia (R13420, EC 3.5.1.5). Catalysed by urease subunit alpha: ureC (CE0995); urease subunit beta: ureB (CE0994); urease subunit gamma: ureA (CE0993).
HCO3- <=> CO2. HCO3- + H+ <=> CO2 + H2O (R10092, EC 4.2.1.1). Catalysed by carbonic anhydrase: CE2527.
ADP-glucose <=> alpha-Maltose 1-phosphate. ADP-glucose + D-Glucose 1-phosphate <=> ADP + alpha-Maltose 1-phosphate (R11530, EC 2.4.1.342). Catalysed by alpha-maltose-1-phosphate synthase: CE1174.
alpha-Maltose 1-phosphate <=> Amylose. alpha-Maltose 1-phosphate + Amylose(n) <=> Orthophosphate + Amylose(n+2) (R09994, EC 2.4.99.16). Catalysed by starch synthase (maltosyl-transferring): CE1324.
Starch <=> Dextrin. Starch <=> Dextrin + Maltose (R02112, EC 3.2.1.1). Catalysed by maltose alpha-D-glucosyltransferase / alpha-amylase: CE2205.
Maltodextrin <=> Maltose. Maltodextrin + H2O <=> Maltose (R11262, EC 3.2.1.1). Catalysed by maltose alpha-D-glucosyltransferase / alpha-amylase: CE2205.
Maltose <=> alpha,alpha-Trehalose (R01557, EC 5.4.99.16). Catalysed by maltose alpha-D-glucosyltransferase / alpha-amylase: CE2205.
Maltose <=> D-Glucose. Amylose + n D-Glucose <=> n Maltose (R05196, EC 2.4.1.25). Catalysed by 4-alpha-glucanotransferase: CE2196.
Maltose <=> alpha-Maltose 1-phosphate. ATP + Maltose <=> ADP + alpha-Maltose 1-phosphate (R09945, EC 2.7.1.175). Catalysed by maltokinase: CE2206.
4a-Hydroxytetrahydrobiopterin <=> Dihydrobiopterin. 4a-Hydroxytetrahydrobiopterin <=> Dihydrobiopterin + H2O (R04734, EC 4.2.1.96). Catalysed by 4a-hydroxytetrahydrobiopterin dehydratase: CE0476.
Tetrahydrobiopterin <=> 7,8-Dihydrobiopterin. Tetrahydrobiopterin + NADP+ <=> 7,8-Dihydrobiopterin + NADPH + H+ (R11765, EC 1.5.1.3). Catalysed by dihydrofolate reductase: CE0918.
Naringenin <=> Naringenin 7-O-beta-D-glucoside. Naringenin 7-O-beta-D-glucoside + H2O <=> Naringenin + beta-D-Glucose (R13081, EC 3.2.1.21). Catalysed by beta-glucosidase: CE0329.
(S)-4-Hydroxymandelonitrile <=> Dhurrin. Dhurrin + H2O <=> (S)-4-Hydroxymandelonitrile + beta-D-Glucose (R10035, EC 3.2.1.21). Catalysed by beta-glucosidase: CE0329.
Reduced FMN <=> FMN. Reduced FMN + NADP+ <=> FMN + NADPH + H+ (R05706, EC 1.5.1.38). Catalysed by FMN reductase: CE1759.
Trimethylamine <=> Trimethylamine N-oxide. Trimethylamine + NADPH + H+ + Oxygen <=> Trimethylamine N-oxide + NADP+ + H2O (R05623, EC 1.14.13.148). Catalysed by trimethylamine monooxygenase: CE1213.
5-Oxoproline <=> L-Glutamate. ATP + 5-Oxoproline + 2 H2O <=> ADP + Orthophosphate + L-Glutamate (R00251, EC 3.5.2.9). Catalysed by 5-oxoprolinase (ATP-hydrolysing) subunit A: CE1066.
Propanoate <=> Propanoyl phosphate. ATP + Propanoate <=> ADP + Propanoyl phosphate (R01353, EC 2.7.2.1). Catalysed by acetate kinase: CE2590.
D-Tagatose 6-phosphate <=> D-Tagatose 1,6-bisphosphate. D-Tagatose 6-phosphate + ATP <=> D-Tagatose 1,6-bisphosphate + ADP (R03236, EC 2.7.1.11). Catalysed by ATP-dependent phosphofructokinase / diphosphate-dependent phosphofructokinase: CE1348.
myo-Inositol 4-phosphate <=> myo-Inositol. myo-Inositol 4-phosphate + H2O <=> myo-Inositol + Orthophosphate (R01186, EC 3.1.3.25). Catalysed by myo-inositol-1(or 4)-monophosphatase: CE1802, impA.
4-Aminobutyraldehyde <=> 4-Aminobutanoate. 4-Aminobutyraldehyde + NADP+ + H2O <=> 4-Aminobutanoate + NADPH + H+ (R01986, EC 1.2.1.3). Catalysed by aldehyde dehydrogenase (NAD+): CE0079, CE0555.
4-Aminobutyraldehyde <=> 4-Aminobutanoate. 4-Aminobutyraldehyde + NAD+ + H2O <=> 4-Aminobutanoate + NADH + H+ (R02549, EC 1.2.1.3). Catalysed by aldehyde dehydrogenase (NAD+): CE0079, CE0555.
3,4-Dihydroxymandelaldehyde <=> 3,4-Dihydroxyphenylethyleneglycol. 3,4-Dihydroxyphenylethyleneglycol + NAD+ <=> 3,4-Dihydroxymandelaldehyde + NADH + H+ (R04880, EC 1.1.1.1). Catalysed by alcohol dehydrogenase, propanol-preferring: CE0053.
Creatinine <=> N-Methylhydantoin. Creatinine + H2O <=> N-Methylhydantoin + Ammonia (R02922, EC 3.5.4.21). Catalysed by cytosine/creatinine deaminase: CE2849.
L-Glutamate 5-semialdehyde <=> L-Glutamate. L-Glutamate 5-semialdehyde + NAD+ + H2O <=> L-Glutamate + NADH + H+ (R00245, EC 1.2.1.88). Catalysed by RHH-type transcriptional regulator, proline utilization regulon repressor / proline dehydrogenase / delta 1-pyrroline-5-carboxylate dehydrogenase: CE0101.
3'-Phosphoadenylyl sulfate <=> Adenylyl sulfate. 3'-Phosphoadenylyl sulfate + H2O <=> Adenylyl sulfate + Orthophosphate (R00508, EC 3.1.3.7). Catalysed by 3'(2'), 5'-bisphosphate nucleotidase: CE0920; bifunctional oligoribonuclease and PAP phosphatase NrnA: CE1876.
UDP-L-arabinose <=> UDP-L-arabinofuranose (R09009, EC 5.4.99.9). Catalysed by UDP-galactopyranose mutase: CE2719.
Raffinose <=> Melibiose. Raffinose + H2O <=> Melibiose + D-Fructose (R02410, EC 3.2.1.26). Catalysed by beta-fructofuranosidase: CE1173.
Stachyose <=> D-Gal alpha 1->6D-Gal alpha 1->6D-Glucose. Stachyose + H2O <=> D-Gal alpha 1->6D-Gal alpha 1->6D-Glucose + D-Fructose (R03635, EC 3.2.1.26). Catalysed by beta-fructofuranosidase: CE1173.
sn-Glycerol 3-phosphate <=> Glycerol. sn-Glycerol 3-phosphate + H2O <=> Glycerol + Orthophosphate (R00841, EC 3.1.3.21). Catalysed by glycerol-1-phosphatase: CE1545.
sn-Glycerol 3-phosphate <=> Glycerone phosphate. sn-Glycerol 3-phosphate + NAD+ <=> Glycerone phosphate + NADH + H+ (R00842, EC 1.1.1.94). Catalysed by glycerol-3-phosphate dehydrogenase (NAD(P)+): CE1430.
sn-Glycerol 3-phosphate <=> Glycerone phosphate. sn-Glycerol 3-phosphate + NADP+ <=> Glycerone phosphate + NADPH + H+ (R00844, EC 1.1.1.94). Catalysed by glycerol-3-phosphate dehydrogenase (NAD(P)+): CE1430.
sn-Glycerol 3-phosphate <=> Glycerol. ATP + Glycerol <=> ADP + sn-Glycerol 3-phosphate (R00847, EC 2.7.1.30). Catalysed by glycerol kinase: CE2721.
CDP-diacylglycerol <=> Phosphatidylglycerophosphate. CDP-diacylglycerol + sn-Glycerol 3-phosphate <=> CMP + Phosphatidylglycerophosphate (R01801, EC 2.7.8.5). Catalysed by CDP-diacylglycerol---glycerol-3-phosphate 3-phosphatidyltransferase: CE1857.
Cardiolipin <=> Phosphatidylglycerol. 2 Phosphatidylglycerol <=> Cardiolipin + Glycerol (R07390, EC 2.7.8.-). Catalysed by cardiolipin synthase A/B: CE2580.
D-Glucose 6-phosphate <=> D-Glucose. ATP + D-Glucose <=> ADP + D-Glucose 6-phosphate (R00299, EC 2.7.1.2). Catalysed by glucokinase: glk.
D-Glucose 6-phosphate <=> D-Fructose 6-phosphate (R00771, EC 5.3.1.9). Catalysed by glucose-6-phosphate isomerase: CE0927.
D-Glucose 6-phosphate <=> 1D-myo-Inositol 3-phosphate (R07324, EC 5.5.1.4). Catalysed by myo-inositol-1-phosphate synthase: CE2831.
Glutathione <=> Cys-Gly. Glutathione + H2O <=> Cys-Gly + L-Glutamate (R00494, EC 3.4.19.13). Catalysed by gamma-glutamyltranspeptidase / glutathione hydrolase: CE1029.
Cys-Gly <=> Glycine + L-Cysteine. Cys-Gly + H2O <=> L-Cysteine + Glycine (R00899, EC 3.4.11.1, 3.4.11.2). Catalysed by leucyl aminopeptidase: CE2096; aminopeptidase N: CE2320.
Glutathione <=> (5-L-Glutamyl)-L-amino acid. Glutathione + L-Amino acid <=> Cys-Gly + (5-L-Glutamyl)-L-amino acid (R01262, EC 2.3.2.2). Catalysed by gamma-glutamyltranspeptidase / glutathione hydrolase: CE1029.
R-S-Glutathione <=> R-S-Cysteinylglycine. R-S-Glutathione + H2O <=> R-S-Cysteinylglycine + L-Glutamate (R03916, EC 2.3.2.2). Catalysed by gamma-glutamyltranspeptidase / glutathione hydrolase: CE1029.
R-S-Cysteinylglycine <=> S-Substituted L-cysteine. R-S-Cysteinylglycine + H2O <=> S-Substituted L-cysteine + Glycine (R04951, EC 3.4.11.1, 3.4.11.2). Catalysed by leucyl aminopeptidase: CE2096; aminopeptidase N: CE2320.
Glutathione disulfide <=> Glutathione. Hydrogen peroxide + 2 Glutathione <=> Glutathione disulfide + 2 H2O (R00274, EC 1.11.1.9). Catalysed by glutathione peroxidase: CE2483.
Nitroalkane <=> Nitrite. Ethylnitronate + Oxygen + Reduced FMN <=> Acetaldehyde + Nitrite + FMN + H2O (R00025, EC 1.13.12.16). Catalysed by nitronate monooxygenase: CE1007.
L-Asparagine <=> L-Aspartate. L-Asparagine + H2O <=> L-Aspartate + Ammonia (R00485, EC 3.5.1.1). Catalysed by L-asparaginase: CE2039, CE2357.
Formamide <=> Ammonia. Formamide + H2O <=> Formate + Ammonia (R00524, EC 3.5.1.49). Catalysed by formamidase: CE2198.
L-Asparagine <=> L-Aspartate. ATP + L-Aspartate + L-Glutamine + H2O <=> AMP + Diphosphate + L-Asparagine + L-Glutamate (R00578, EC 6.3.5.4). Catalysed by asparagine synthase (glutamine-hydrolysing): ltsA (CE2088).
ITP <=> IMP. ITP + H2O <=> IMP + Diphosphate (R00720, EC 3.6.1.66). Catalysed by XTP/dITP diphosphohydrolase: CE2400.
ITP <=> IDP. ATP + IDP <=> ADP + ITP (R00722, EC 2.7.4.6). Catalysed by nucleoside-diphosphate kinase: CE2277.
Ethanol <=> Acetaldehyde. Ethanol + NADP+ <=> Acetaldehyde + NADPH + H+ (R00746, EC 1.1.1.2). Catalysed by alcohol dehydrogenase (NADP+): CE0149, CE0338.
Ethanol <=> Acetaldehyde. Ethanol + NAD+ <=> Acetaldehyde + NADH + H+ (R00754, EC 1.1.1.1). Catalysed by alcohol dehydrogenase, propanol-preferring: CE0053.
Dolichyl phosphate D-mannose <=> GDP-mannose + Dolichyl phosphate. GDP-mannose + Dolichyl phosphate <=> GDP + Dolichyl phosphate D-mannose (R01009, EC 2.4.1.83). Catalysed by dolichol-phosphate mannosyltransferase: CE1606.
D-Ribose <=> D-Ribose 5-phosphate. ATP + D-Ribose <=> ADP + D-Ribose 5-phosphate (R01051, EC 2.7.1.15). Catalysed by ribokinase: CE1484.
O-Acetyl-L-homoserine <=> L-Homocysteine. O-Acetyl-L-homoserine + Hydrogen sulfide <=> L-Homocysteine + Acetate (R01287, EC 2.5.1.49). Catalysed by O-acetylhomoserine (thiol)-lyase: metY.
5-Methylcytosine <=> Thymine. 5-Methylcytosine + H2O <=> Thymine + Ammonia (R01411, EC 3.5.4.1). Catalysed by cytosine/creatinine deaminase: CE2849.
Cob(I)alamin <=> Cobamide coenzyme. ATP + Cob(I)alamin <=> Triphosphate + Cobamide coenzyme (R01492, EC 2.5.1.17). Catalysed by cob(I)alamin adenosyltransferase: CE2444.
Deoxycytidine <=> dCMP. dCMP + H2O <=> Deoxycytidine + Orthophosphate (R01664, EC 3.1.3.5). Catalysed by 5'-nucleotidase: nuc2; 5'-nucleotidase: CE2150.
(R)-S-Lactoylglutathione <=> (R)-Lactate. (R)-S-Lactoylglutathione + H2O <=> Glutathione + (R)-Lactate (R01736, EC 3.1.2.6). Catalysed by hydroxyacylglutathione hydrolase: CE1764.
O-Acetyl-L-homoserine <=> L-Homoserine. Acetyl-CoA + L-Homoserine <=> CoA + O-Acetyl-L-homoserine (R01776, EC 2.3.1.31). Catalysed by homoserine O-acetyltransferase/O-succinyltransferase: metX.
Quinate <=> 3-Dehydroquinate. Quinate + NAD+ <=> 3-Dehydroquinate + NADH + H+ (R01872, EC 1.1.1.24). Catalysed by quinate/shikimate dehydrogenase (NAD+): aroE.
O-Acetyl-L-homoserine <=> L-Homocysteine. O-Acetyl-L-homoserine + Thiosulfate + Thioredoxin + H+ <=> L-Homocysteine + Sulfite + Thioredoxin disulfide + Acetate (R02026). Catalysed by cystathionine gamma-synthase: metB; O-acetylhomoserine (thiol)-lyase: metY.
Imidazole-4-acetaldehyde <=> Imidazole-4-acetate. Imidazole-4-acetaldehyde + NAD+ + H2O <=> Imidazole-4-acetate + NADH + H+ (R04065, EC 1.2.1.3). Catalysed by aldehyde dehydrogenase (NAD+): CE0079, CE0555.
Nicotinamide-beta-riboside <=> Nicotinamide D-ribonucleotide. Nicotinamide D-ribonucleotide + H2O <=> Nicotinamide-beta-riboside + Orthophosphate (R02323, EC 3.1.3.5). Catalysed by 5'-nucleotidase: nuc2; 5'-nucleotidase: CE2150.
Nicotinamide D-ribonucleotide <=> NAD+. NAD+ + H2O <=> AMP + Nicotinamide D-ribonucleotide (R00103, EC 3.6.1.22). Catalysed by NAD+ diphosphatase: CE0793.
Nicotinamide D-ribonucleotide <=> NAD+. ATP + Nicotinamide D-ribonucleotide <=> Diphosphate + NAD+ (R00137, EC 2.7.7.18). Catalysed by nicotinate-nucleotide adenylyltransferase: CE2257.
Nicotinamide D-ribonucleotide <=> Nicotinate D-ribonucleotide. Nicotinamide D-ribonucleotide + H2O <=> Nicotinate D-ribonucleotide + Ammonia (R02322, EC 3.5.1.42). Catalysed by nicotinamide-nucleotide amidase: CE1126, CE1856.
Deoxycytidine <=> Deoxyuridine. Deoxycytidine + H2O <=> Deoxyuridine + Ammonia (R02485, EC 3.5.4.5). Catalysed by cytidine deaminase: CE0866.
Deoxyuridine <=> dUMP. dUMP + H2O <=> Deoxyuridine + Orthophosphate (R02102, EC 3.1.3.5). Catalysed by 5'-nucleotidase: nuc2; 5'-nucleotidase: CE2150.
beta-D-Fructose 6-phosphate <=> alpha-D-Glucose 6-phosphate. alpha-D-Glucose 6-phosphate <=> beta-D-Fructose 6-phosphate (R02740, EC 5.3.1.9). Catalysed by glucose-6-phosphate isomerase: CE0927.
2-Deoxy-D-ribose 5-phosphate <=> D-Glyceraldehyde 3-phosphate. 2-Deoxy-D-ribose 5-phosphate <=> D-Glyceraldehyde 3-phosphate + Acetaldehyde (R01066, EC 4.1.2.4). Catalysed by deoxyribose-phosphate aldolase: CE0401.
2-Deoxy-D-ribose 5-phosphate <=> Deoxyribose. 2-Deoxy-D-ribose 5-phosphate + ADP <=> Deoxyribose + ATP (R02750, EC 2.7.1.15). Catalysed by ribokinase: CE1484.
UDP-N-acetylmuramoyl-L-alanine <=> UDP-N-acetylmuramoyl-L-alanyl-D-glutamate. ATP + UDP-N-acetylmuramoyl-L-alanine + D-Glutamate <=> ADP + Orthophosphate + UDP-N-acetylmuramoyl-L-alanyl-D-glutamate (R02783, EC 6.3.2.9). Catalysed by UDP-N-acetylmuramoylalanine--D-glutamate ligase: CE2055.
UDP-N-acetylmuramoyl-L-alanyl-gamma-D-glutamyl-L-lysine <=> UDPMurNAc(oyl-L-Ala-D-gamma-Glu-L-Lys-D-Ala-D-Ala). ATP + UDP-N-acetylmuramoyl-L-alanyl-gamma-D-glutamyl-L-lysine + D-Alanyl-D-alanine <=> ADP + Orthophosphate + UDPMurNAc(oyl-L-Ala-D-gamma-Glu-L-Lys-D-Ala-D-Ala) (R04573, EC 6.3.2.10). Catalysed by UDP-N-acetylmuramoyl-tripeptide--D-alanyl-D-alanine ligase: murF.
UDPMurNAc(oyl-L-Ala-D-gamma-Glu-L-Lys-D-Ala-D-Ala) <=> MurAc(oyl-L-Ala-D-gamma-Glu-L-Lys-D-Ala-D-Ala)-diphospho-undecaprenol. UDPMurNAc(oyl-L-Ala-D-gamma-Glu-L-Lys-D-Ala-D-Ala) + di-trans,poly-cis-Undecaprenyl phosphate <=> UMP + MurAc(oyl-L-Ala-D-gamma-Glu-L-Lys-D-Ala-D-Ala)-diphospho-undecaprenol (R05629, EC 2.7.8.13). Catalysed by phospho-N-acetylmuramoyl-pentapeptide-transferase: CE2056.
MurAc(oyl-L-Ala-D-gamma-Glu-L-Lys-D-Ala-D-Ala)-diphospho-undecaprenol <=> Undecaprenyl-diphospho-N-acetylmuramoyl-(N-acetylglucosamine)-L-alanyl-gamma-D-glutamyl-L-lysyl-D-alanyl-D-alanine. MurAc(oyl-L-Ala-D-gamma-Glu-L-Lys-D-Ala-D-Ala)-diphospho-undecaprenol + UDP-N-acetyl-alpha-D-glucosamine <=> Undecaprenyl-diphospho-N-acetylmuramoyl-(N-acetylglucosamine)-L-alanyl-gamma-D-glutamyl-L-lysyl-D-alanyl-D-alanine + UDP (R05662, EC 2.4.1.227). Catalysed by UDP-N-acetylglucosamine--N-acetylmuramyl-(pentapeptide) pyrophosphoryl-undecaprenol N-acetylglucosamine transferase: murG.
Undecaprenyl-diphospho-N-acetylmuramoyl-(N-acetylglucosamine)-L-alanyl-gamma-D-glutamyl-L-lysyl-D-alanyl-D-alanine <=> Undecaprenyl-diphospho-N-acetylmuramoyl-(N-acetylglucosamine)-L-alanyl-D-isoglutaminyl-L-lysyl-D-alanyl-D-alanine. ATP + Undecaprenyl-diphospho-N-acetylmuramoyl-(N-acetylglucosamine)-L-alanyl-gamma-D-glutamyl-L-lysyl-D-alanyl-D-alanine + Ammonia <=> ADP + Orthophosphate + Undecaprenyl-diphospho-N-acetylmuramoyl-(N-acetylglucosamine)-L-alanyl-D-isoglutaminyl-L-lysyl-D-alanyl-D-alanine (R05030, EC 6.3.5.13). Catalysed by lipid II isoglutaminyl synthase (glutamine-hydrolysing): CE0212; lipid II isoglutaminyl synthase (glutamine-hydrolysing): CE0213.
XTP <=> Xanthosine 5'-phosphate. XTP + H2O <=> Xanthosine 5'-phosphate + Diphosphate (R02720, EC 3.6.1.66). Catalysed by XTP/dITP diphosphohydrolase: CE2400.
Pantetheine <=> Pantetheine 4'-phosphate. ATP + Pantetheine <=> ADP + Pantetheine 4'-phosphate (R02971, EC 2.7.1.33). Catalysed by type I pantothenate kinase: CE1057.
3-Mercaptolactate <=> Mercaptopyruvate. 3-Mercaptolactate + NAD+ <=> Mercaptopyruvate + NADH + H+ (R03104, EC 1.1.1.27). Catalysed by L-lactate dehydrogenase: CE2753.
UDP-N-acetylmuramoyl-L-alanine <=> UDP-N-acetylmuramate. ATP + UDP-N-acetylmuramate + L-Alanine <=> ADP + Orthophosphate + UDP-N-acetylmuramoyl-L-alanine (R03193, EC 6.3.2.8). Catalysed by UDP-N-acetylmuramate--alanine ligase: murC (CE2052).
O-Acetyl-L-homoserine <=> L-Cystathionine. O-Acetyl-L-homoserine + L-Cysteine <=> L-Cystathionine + Acetate (R03217, EC 2.5.1.48). Catalysed by cystathionine gamma-synthase: metB.
4-Trimethylammoniobutanal <=> 4-Trimethylammoniobutanoate. 4-Trimethylammoniobutanal + NAD+ + H2O <=> 4-Trimethylammoniobutanoate + NADH + H+ (R03283, EC 1.2.1.3). Catalysed by aldehyde dehydrogenase (NAD+): CE0079, CE0555.
2-Carboxy-2,5-dihydro-5-oxofuran-2-acetate <=> 3-Carboxy-cis,cis-muconate (R03307, EC 5.5.1.2). Catalysed by 3-carboxy-cis,cis-muconate cycloisomerase: CE2299.
3-Carboxy-cis,cis-muconate <=> 3,4-Dihydroxybenzoate. 3,4-Dihydroxybenzoate + Oxygen <=> 3-Carboxy-cis,cis-muconate (R01631, EC 1.13.11.3). Catalysed by protocatechuate 3,4-dioxygenase, alpha subunit: CE2300; protocatechuate 3,4-dioxygenase, beta subunit: CE2301.
2-Carboxy-2,5-dihydro-5-oxofuran-2-acetate <=> 2-Oxo-2,3-dihydrofuran-5-acetate. 2-Carboxy-2,5-dihydro-5-oxofuran-2-acetate <=> 2-Oxo-2,3-dihydrofuran-5-acetate + CO2 (R03470, EC 4.1.1.44). Catalysed by 4-carboxymuconolactone decarboxylase: CE1088, CE2298.
Carbamate <=> Carbamoyl phosphate. ATP + Carbamate <=> ADP + Carbamoyl phosphate (R01395, EC 6.3.5.5). Catalysed by carbamoyl-phosphate synthase large subunit: CE1729; carbamoyl-phosphate synthase small subunit: CE1730.
D-Allose 6-phosphate <=> D-Allulose 6-phosphate (R09030, EC 5.3.1.6). Catalysed by ribose 5-phosphate isomerase B: CE2318.
L-Selenocysteine <=> L-Alanine + Hydrogen selenide. L-Selenocysteine + Reduced acceptor <=> Hydrogen selenide + L-Alanine + Acceptor (R03599, EC 4.4.1.16). Catalysed by cysteine desulfurase / selenocysteine lyase: CE1683.
5,6-Dihydroxyindole <=> Indole-5,6-quinone. 2 5,6-Dihydroxyindole + Oxygen <=> 2 Indole-5,6-quinone + 2 H2O (R04884, EC 1.14.18.1). Catalysed by tyrosinase: CE1756.
Glutaminyl-tRNA <=> L-Glutamyl-tRNA(Gln). Glutaminyl-tRNA + L-Glutamate + Orthophosphate + ADP <=> L-Glutamyl-tRNA(Gln) + L-Glutamine + ATP + H2O (R03905, EC 6.3.5.7). Catalysed by aspartyl-tRNA(Asn)/glutamyl-tRNA(Gln) amidotransferase subunit A: CE0023, CE1345; aspartyl-tRNA(Asn)/glutamyl-tRNA(Gln) amidotransferase subunit B: CE1351; aspartyl-tRNA(Asn)/glutamyl-tRNA(Gln) amidotransferase subunit C: CE1344.
4-Hydroxyphenylethanol <=> 4-Hydroxyphenylacetaldehyde. 4-Hydroxyphenylethanol + NAD+ <=> 4-Hydroxyphenylacetaldehyde + NADH + H+ (R04304, EC 1.1.1.90). Catalysed by aryl-alcohol dehydrogenase: CE0989.
Phenylpropanoate <=> cis-3-(Carboxy-ethyl)-3,5-cyclo-hexadiene-1,2-diol. Phenylpropanoate + Oxygen + NADH + H+ <=> cis-3-(Carboxy-ethyl)-3,5-cyclo-hexadiene-1,2-diol + NAD+ (R06782, EC 1.14.12.19). Catalysed by 3-phenylpropionate/trans-cinnamate dioxygenase ferredoxin reductase component: CE0557.
5-Hydroxyindoleacetaldehyde <=> 5-Hydroxyindoleacetate. 5-Hydroxyindoleacetaldehyde + NAD+ + H2O <=> 5-Hydroxyindoleacetate + H+ + NADH (R04903, EC 1.2.1.3). Catalysed by aldehyde dehydrogenase (NAD+): CE0079, CE0555.
L-Selenocysteine <=> L-Selenocystathionine. O-Phosphorylhomoserine + L-Selenocysteine <=> L-Selenocystathionine + Orthophosphate (R04944, EC 2.5.1.48). Catalysed by cystathionine gamma-synthase: metB.
L-Selenocystathionine <=> Selenohomocysteine. L-Selenocystathionine + H2O <=> Selenohomocysteine + Ammonia + Pyruvate (R04941, EC 4.4.1.13). Catalysed by cysteine-S-conjugate beta-lyase: metC.
Selenohomocysteine <=> L-Selenomethionine. Selenohomocysteine + 5-Methyltetrahydropteroyltri-L-glutamate <=> L-Selenomethionine + Tetrahydropteroyltri-L-glutamate (R09365, EC 2.1.1.13, 2.1.1.14). Catalysed by 5-methyltetrahydrofolate--homocysteine methyltransferase: CE1637; 5-methyltetrahydropteroyltriglutamate--homocysteine methyltransferase: CE1209, CE2028.
L-Selenomethionine <=> Selenomethionyl-tRNA(Met). ATP + L-Selenomethionine + tRNA(Met) <=> AMP + Diphosphate + Selenomethionyl-tRNA(Met) (R04773, EC 6.1.1.10). Catalysed by methionyl-tRNA synthetase: CE0967.
L-Selenocysteine <=> L-Selenocystathionine. O-Succinyl-L-homoserine + L-Selenocysteine <=> L-Selenocystathionine + Succinate (R04946, EC 2.5.1.48). Catalysed by cystathionine gamma-synthase: metB.
D-Urobilinogen <=> Bilirubin beta-diglucuronide. Bilirubin beta-diglucuronide + 2 H2O + 3 Reduced acceptor <=> D-Urobilinogen + 2 D-Glucuronate + 3 Acceptor (R04979, EC 3.2.1.31). Catalysed by beta-glucuronidase: CE2379.
trans-3-Chloroacrylic acid <=> trans-3-Chloroallyl aldehyde. trans-3-Chloroallyl aldehyde + H2O <=> trans-3-Chloroacrylic acid + 2 H+ (R05237, EC 1.2.1.3). Catalysed by aldehyde dehydrogenase (NAD+): CE0079, CE0555.
trans-3-Chloroallyl aldehyde <=> trans-3-Chloro-2-propene-1-ol. trans-3-Chloro-2-propene-1-ol + NAD+ <=> trans-3-Chloroallyl aldehyde + NADH + H+ (R05233, EC 1.1.1.1). Catalysed by alcohol dehydrogenase, propanol-preferring: CE0053.
cis-3-Chloroacrylic acid <=> cis-3-Chloroallyl aldehyde. cis-3-Chloroallyl aldehyde + H2O <=> cis-3-Chloroacrylic acid + 2 H+ (R05238, EC 1.2.1.3). Catalysed by aldehyde dehydrogenase (NAD+): CE0079, CE0555.
cis-3-Chloroallyl aldehyde <=> cis-3-Chloro-2-propene-1-ol. cis-3-Chloro-2-propene-1-ol + NAD+ <=> cis-3-Chloroallyl aldehyde + NADH + H+ (R05234, EC 1.1.1.1). Catalysed by alcohol dehydrogenase, propanol-preferring: CE0053.
Chloroacetic acid <=> Chloroacetaldehyde. Chloroacetaldehyde + NAD+ + H2O <=> Chloroacetic acid + NADH + H+ (R05286, EC 1.2.1.3). Catalysed by aldehyde dehydrogenase (NAD+): CE0079, CE0555.
2-Chloromaleylacetate <=> 2-Maleylacetate. 2-Chloromaleylacetate + NADH <=> 2-Maleylacetate + NAD+ + Cl- (R05355, EC 1.3.1.32). Catalysed by maleylacetate reductase: CE2892.
4-Chlorophenol <=> 4-Chlorocatechol. 4-Chlorophenol + Oxygen + NADPH + H+ <=> 4-Chlorocatechol + NADP+ + H2O (R05441, EC 1.14.13.20). Catalysed by 2,4-dichlorophenol 6-monooxygenase: CE2219.
4-Chlorocatechol <=> 5-Chloro-2-hydroxymuconic semialdehyde. 4-Chlorocatechol + Oxygen <=> 5-Chloro-2-hydroxymuconic semialdehyde (R05406, EC 1.13.11.2). Catalysed by catechol 2,3-dioxygenase: CE1988.
(R)-Lipoate <=> Lipoyl-AMP. ATP + (R)-Lipoate <=> Diphosphate + Lipoyl-AMP (R07770, EC 6.3.1.20). Catalysed by lipoate---protein ligase: CE1123.
2-Fluorobenzoate <=> 2-Fluorocyclohexadiene-cis,cis-1,2-diol-1-carboxylate. 2-Fluorobenzoate + NADH + H+ + Oxygen <=> 2-Fluorocyclohexadiene-cis,cis-1,2-diol-1-carboxylate + NAD+ (R08100, EC 1.14.12.10). Catalysed by benzoate/toluate 1,2-dioxygenase subunit alpha: CE2305; benzoate/toluate 1,2-dioxygenase subunit beta: CE2306; benzoate/toluate 1,2-dioxygenase reductase component: CE2307.
3-Fluorobenzoate <=> 5-Fluorocyclohexadiene-cis,cis-1,2-diol-1-carboxylate. 3-Fluorobenzoate + NADH + H+ + Oxygen <=> 5-Fluorocyclohexadiene-cis,cis-1,2-diol-1-carboxylate + NAD+ (R08109, EC 1.14.12.10). Catalysed by benzoate/toluate 1,2-dioxygenase subunit alpha: CE2305; benzoate/toluate 1,2-dioxygenase subunit beta: CE2306; benzoate/toluate 1,2-dioxygenase reductase component: CE2307.
5-Fluorocyclohexadiene-cis,cis-1,2-diol-1-carboxylate <=> 4-Fluorocatechol. 5-Fluorocyclohexadiene-cis,cis-1,2-diol-1-carboxylate + NAD+ <=> 4-Fluorocatechol + NADH + CO2 + H+ (R08112, EC 1.3.1.25). Catalysed by dihydroxycyclohexadiene carboxylate dehydrogenase: CE2308.
4-Fluorocatechol <=> 3-Fluoro-cis,cis-muconate. 4-Fluorocatechol + Oxygen <=> 3-Fluoro-cis,cis-muconate (R08115, EC 1.13.11.1). Catalysed by catechol 1,2-dioxygenase: CE2304.
3-Fluoro-cis,cis-muconate <=> 4-Fluoromuconolactone (R08116, EC 5.5.1.1). Catalysed by muconate cycloisomerase: CE2303.
4-Fluorobenzoate <=> 4-Fluorocyclohexadiene-cis,cis-1,2-diol-1-carboxylate. 4-Fluorobenzoate + NADH + H+ + Oxygen <=> 4-Fluorocyclohexadiene-cis,cis-1,2-diol-1-carboxylate + NAD+ (R08110, EC 1.14.12.10). Catalysed by benzoate/toluate 1,2-dioxygenase subunit alpha: CE2305; benzoate/toluate 1,2-dioxygenase subunit beta: CE2306; benzoate/toluate 1,2-dioxygenase reductase component: CE2307.
4-Fluorocyclohexadiene-cis,cis-1,2-diol-1-carboxylate <=> 4-Fluorocatechol. 4-Fluorocyclohexadiene-cis,cis-1,2-diol-1-carboxylate + NAD+ <=> 4-Fluorocatechol + NADH + CO2 + H+ (R08113, EC 1.3.1.25). Catalysed by dihydroxycyclohexadiene carboxylate dehydrogenase: CE2308.
Linamarin <=> Acetone cyanohydrin. Linamarin + H2O <=> Acetone cyanohydrin + beta-D-Glucose (R10040, EC 3.2.1.21). Catalysed by beta-glucosidase: CE0329.
(S)-2-Aminobutanoate <=> 2-Oxobutanoate. (S)-2-Aminobutanoate + 2-Oxoglutarate <=> 2-Oxobutanoate + L-Glutamate (R10991, EC 2.6.1.42). Catalysed by branched-chain amino acid aminotransferase: ilvE.
(R)-Lipoate <=> Enzyme N6-(lipoyl)lysine. ATP + (R)-Lipoate + [Lipoyl-carrier protein]-L-lysine <=> Protein N6-(lipoyl)lysine + AMP + Diphosphate (R11143, EC 6.3.1.20). Catalysed by lipoate---protein ligase: CE1123.
(R)-Lipoate <=> Lipoylprotein. ATP + (R)-Lipoate + Glycine cleavage system H <=> Lipoylprotein + AMP + Diphosphate (R12433, EC 6.3.1.20). Catalysed by lipoate---protein ligase: CE1123.
Dihydrolipoate <=> Dihydrolipoyl-AMP. ATP + Dihydrolipoate <=> Dihydrolipoyl-AMP + Diphosphate (R12434). Catalysed by lipoate---protein ligase: CE1123.
Daidzin <=> Daidzein. Daidzin + H2O <=> Daidzein + beta-D-Glucose (R13051, EC 3.2.1.21). Catalysed by beta-glucosidase: CE0329.

## Other genes on the map
atpB (CE1309): H+-ATPase a subunit [K02108]
atpF (CE1311): H+-ATPase b subunit [K02109]
atpE (CE1310): H+-ATPase c subunit [K02110]
atpA (CE1313): H+-ATPase alpha subunit [K02111; EC 7.1.2.2, 7.2.2.1]
atpB (CE1315): H+-ATPase beta subunit [K02112; EC 7.1.2.2, 7.2.2.1]
atpH (CE1312): H+-ATPase delta subunit [K02113]
atpC (CE1316): H+-ATPase epsilon subunit [K02114]
atpG (CE1314): H+-ATPase gamma subunit [K02115]
ctaD (CE2418): cytochrome c oxidase subunit I [K02274; EC 7.1.1.9]
CE2087: putative cytochrome c oxidase subunit II [K02275; EC 7.1.1.9]
CE2085: putative cytochrome c oxidase subunit III [K02276; EC 7.1.1.9]
CE2518: putative glucosamine-6-phosphate isomerase [K02564; EC 3.5.99.6]
ftsI (CE2059): penicillin-binding protein [K03587; EC 3.4.16.4]
CE0634: putative vanillate O-demethylase oxygenase subunit A [K03862; EC 1.14.13.82]
CE0635: putative vanillate O-demethylase oxygenase subunit B [K03863]
ndh (CE1593): NADH dehydrogenase [K03885; EC 1.6.5.9]
CE2084: putative cytochrome c oxidase subunit I [K03889; EC 7.1.1.8]
CE2083: putative ubiquinol-cytochrome C reductase iron-sulfur subunit [K03890; EC 7.1.1.8]
CE2082: cytochrome b of bc1 complex [K03891; EC 7.1.1.8]
CE0035: conserved hypothetical protein [K05364]
CE0699: putative penicillin-binding protein [K07258; EC 3.4.16.4]
CE2545: putative D-alanyl-D-alanine carboxypeptidase [K07259; EC 3.4.16.4, 3.4.21.-]
CE0162: putative membrane protein [K13686; EC 2.4.2.46]
CE2711: conserved hypothetical protein [K13687; EC 2.4.2.-]
CE2086: conserved hypothetical protein [K27109; EC 7.1.1.9]
CE0754: conserved hypothetical protein [K27775]

This pathway is Metabolic pathways - Corynebacterium efficiens.
KEGG pathway cef01100

## Modules complete in this genome
Lysine biosynthesis, DAP dehydrogenase pathway, aspartate => lysine (M00526)
Valine/isoleucine biosynthesis, pyruvate => valine / 2-oxobutanoate => isoleucine (M00019)
Serine biosynthesis, glycerate-3P => serine (M00020)
Cysteine biosynthesis, serine => cysteine (M00021)
Shikimate pathway, phosphoenolpyruvate + erythrose-4P => chorismate (M00022)
Tryptophan biosynthesis, chorismate => tryptophan (M00023)
Tetrahydrofolate biosynthesis, GTP => THF (M00126)
C10-C20 isoprenoid biosynthesis, bacteria (M00364)
C10-C20 isoprenoid biosynthesis, archaea (M00365)
Histidine biosynthesis, PRPP => histidine (M00026)
Ornithine biosynthesis, glutamate => ornithine (M00028)
De novo purine biosynthesis, PRPP + glutamine => IMP (M00048)
Adenine ribonucleotide biosynthesis, IMP => ADP,ATP (M00049)
Guanine ribonucleotide biosynthesis, IMP => GDP,GTP (M00050)
Pyrimidine ribonucleotide biosynthesis, UMP => UDP/UTP,CDP/CTP (M00052)
Deoxyribonucleotide biosynthesis, ADP/GDP/CDP/UDP => dATP/dGTP/dCTP/dUTP (M00053)
beta-Oxidation, acyl-CoA synthesis (M00086)
Citrate cycle, first carbon oxidation, oxaloacetate => 2-oxoglutarate (M00010)
Citrate cycle, second carbon oxidation, 2-oxoglutarate => oxaloacetate (M00011)
Glyoxylate cycle (M00012)
Glycolysis, core module involving three-carbon compounds (M00002)
Gluconeogenesis, oxaloacetate => fructose-6P (M00003)
Pentose phosphate pathway (Pentose phosphate cycle) (M00004)
PRPP biosynthesis, ribose-5P => PRPP (M00005)
Pentose phosphate pathway, oxidative phase, glucose-6P => ribulose-5P (M00006)
Glycolysis (Embden-Meyerhof pathway), glucose => pyruvate (M00001)
Pantothenate biosynthesis, valine/L-aspartate => pantothenate (M00119)
Pentose phosphate pathway, non-oxidative phase, fructose-6P => ribose-5P (M00007)
Citrate cycle (TCA cycle, Krebs cycle) (M00009)
Proline biosynthesis, glutamate => proline (M00015)
Lysine biosynthesis, succinyl-DAP pathway, aspartate => lysine (M00016)
Methionine biosynthesis, aspartate => homoserine => methionine (M00017)
Threonine biosynthesis, aspartate => homoserine => threonine (M00018)
Coenzyme A biosynthesis, pantothenate => CoA (M00120)
Cobalamin biosynthesis, cobyrinate a,c-diamide => cobalamin (M00122)
C5 isoprenoid biosynthesis, non-mevalonate pathway (M00096)
Propanoyl-CoA metabolism, propanoyl-CoA => succinyl-CoA (M00741)
Cytochrome bc1 complex respiratory unit (M00151)
Cytochrome c oxidase, prokaryotes (M00155)
UDP-Glc biosynthesis, Glc => UDP-Glc (M00549)
Benzoate degradation, benzoate => catechol / methylbenzoate => methylcatechol (M00551)
Catechol ortho-cleavage, catechol => 3-oxoadipate (M00568)
Isoleucine biosynthesis, threonine => 2-oxobutanoate => isoleucine (M00570)
F-type ATPase, prokaryotes and chloroplasts (M00157)
Phosphate acetyltransferase-acetate kinase pathway, acetyl-CoA => acetate (M00579)
Leucine biosynthesis, 2-oxoisovalerate => 2-oxoisocaproate (M00432)
Fatty acid biosynthesis, elongation (M00083)
CAM (Crassulacean acid metabolism), dark (M00168)
Pyruvate oxidation, pyruvate => acetyl-CoA (M00307)
Arginine biosynthesis, ornithine => arginine (M00844)
dTDP-L-Rha biosynthesis, Glc-1P => dTDP-L-Rha (M00793)
Lipoic acid biosynthesis, plants and bacteria, octanoyl-ACP => dihydrolipoyl-E2/H (M00881)
Pyrimidine deoxyribonucleotide biosynthesis, UDP => dTTP (M00938)
Proline degradation, proline => glutamate (M00970)
Heme biosynthesis, bacteria, glutamyl-tRNA => coproporphyrin III => heme (M00926)
UDP-GlcNAc biosynthesis, prokaryotes, Fru-6P => UDP-GlcNAc (M00909)
Thiamine salvage pathway, HMP/HET => TMP (M00899)
UDP-MurNAc biosynthesis, Fru-6P => UDP-MurNAc (M00995)
Galactofuranan biosynthesis, decaprenyl phosphate + UDP-GlcNAc (+ dTDP-Rha/UDP-Galf) => GL-5 (M00888)
Mycolic acid biosynthesis, meromycolic acid + alpha-carboxyacyl-CoA + trehalose => TMM => TDM/mAGP/GMM (M00887)
UDP-Galf biosynthesis, UDP-Glc => UDP-Galf (M01004)
Methylcitrate cycle (M00982)
GDP-Man biosynthesis, Fru-6P => GDP-Man (M01000)

## Related pathways
Glycolysis / Gluconeogenesis; Citrate cycle (TCA cycle); Pentose phosphate pathway; Pentose and glucuronate interconversions; Fructose and mannose metabolism; Galactose metabolism; Ascorbate and aldarate metabolism; Fatty acid biosynthesis; Fatty acid degradation; Ubiquinone and other terpenoid-quinone biosynthesis; Oxidative phosphorylation; Arginine biosynthesis; Purine metabolism; Pyrimidine metabolism; Alanine, aspartate and glutamate metabolism; Glycine, serine and threonine metabolism; Monobactam biosynthesis; Cysteine and methionine metabolism; Valine, leucine and isoleucine degradation; Valine, leucine and isoleucine biosynthesis; Lysine biosynthesis; Lysine degradation; Arginine and proline metabolism; Carbapenem biosynthesis; Histidine metabolism; Tyrosine metabolism; Phenylalanine metabolism; Chlorocyclohexane and chlorobenzene degradation; Benzoate degradation; Fluorobenzoate degradation; Tryptophan metabolism; Phenylalanine, tyrosine and tryptophan biosynthesis; Novobiocin biosynthesis; beta-Alanine metabolism; Taurine and hypotaurine metabolism; Selenocompound metabolism; Cyanoamino acid metabolism; D-Amino acid metabolism; Glutathione metabolism; Starch and sucrose metabolism; Other types of O-glycan biosynthesis; Mannose type O-glycan biosynthesis; Amino sugar and nucleotide sugar metabolism; Streptomycin biosynthesis; Polyketide sugar unit biosynthesis; Acarbose and validamycin biosynthesis; O-Antigen nucleotide sugar biosynthesis; O-Antigen repeat unit biosynthesis; Exopolysaccharide biosynthesis; Peptidoglycan biosynthesis; Teichoic acid biosynthesis; Glycerolipid metabolism; Inositol phosphate metabolism; Glycerophospholipid metabolism; alpha-Linolenic acid metabolism; Pyruvate metabolism; Xylene degradation; Toluene degradation; Chloroalkane and chloroalkene degradation; Naphthalene degradation; Aminobenzoate degradation; Glyoxylate and dicarboxylate metabolism; Nitrotoluene degradation; Propanoate metabolism; Butanoate metabolism; C5-Branched dibasic acid metabolism; One carbon pool by folate; Methane metabolism; Carbon fixation by Calvin cycle; Other carbon fixation pathways; Thiamine metabolism; Riboflavin metabolism; Vitamin B6 metabolism; Nicotinate and nicotinamide metabolism; Pantothenate and CoA biosynthesis; Biotin metabolism; Lipoic acid metabolism; Folate biosynthesis; Atrazine degradation; Porphyrin metabolism; Terpenoid backbone biosynthesis; Carotenoid biosynthesis; Pinene, camphor and geraniol degradation; Nitrogen metabolism; Sulfur metabolism; Degradation of flavonoids; Biosynthesis of various antibiotics; Biosynthesis of various plant secondary metabolites
